Sulfur relay system - Yersinia pseudotuberculosis PB1/+ (serotype 1B)
KEGG pathway ypb04122
Organism: Yersinia pseudotuberculosis PB1/+ (serotype 1B) (Prokaryotes > Bacteria > Enterobacteria > Yersinia)
Genes are placed on KEGG's reference pathway by orthology. The organism may not use every step.
Class: Genetic Information Processing > Folding, sorting and degradation

[Interactions and regulation (reference wiring, genes placed by orthology)]
YPTS_2128 [iscS]/YPTS_2967 [iscS] activates YPTS_1323 [TST].
YPTS_2128 [iscS]/YPTS_2967 [iscS] activates YPTS_0229 [tusA].
YPTS_0229 [tusA] activates YPTS_3900 [tusD].
YPTS_3900 [tusD] activates YPTS_3899 [tusC] and YPTS_1571 [tusE].
YPTS_1571 [tusE] activates YPTS_2513 [mnmA] by binding.
YPTS_0583 [moaD]/YPTS_1272 [moaD] binds YPTS_1618 [moeB]/YPTS_0585 [moeZR].
YPTS_0583 [moaD]/YPTS_1272 [moaD] activates YPTS_1273 [MOCS2B].
YPTS_2128 [iscS]/YPTS_2967 [iscS] activates YPTS_1618 [moeB]/YPTS_0585 [moeZR].
YPTS_3898 [tusB] activates YPTS_3899 [tusC].
YPTS_2128 [iscS]/YPTS_2967 [iscS] activates YPTS_0984 [thiI].
YPTS_0984 [thiI] binds YPTS_0309 [thiF].
YPTS_0308 [thiS] activates YPTS_0309 [thiF].

[Genes]
YPTS_2128: aminotransferase class V [K04487; EC 2.8.1.7]
YPTS_2967: cysteine desulfurase IscS [K04487; EC 2.8.1.7]
YPTS_1323: Rhodanese domain protein [K01011; EC 2.8.1.1, 2.8.1.2]
YPTS_0229: SirA family protein [K04085; EC 2.8.1.-]
YPTS_3898: sulfur relay protein TusB/DsrH [K07237]
YPTS_3899: sulfur relay protein TusC/DsrF [K07236]
YPTS_3900: sulfur relay protein TusD/DsrE [K07235; EC 2.8.1.-]
YPTS_1571: sulfur relay protein, TusE/DsrC/DsvC family [K11179; EC 2.8.1.-]
YPTS_2513: tRNA (5-methylaminomethyl-2-thiouridylate)-methyltransferase [K00566; EC 2.8.1.13]
YPTS_1273: molybdopterin biosynthesis MoaE protein [K03635; EC 2.8.1.12]
YPTS_1270: molybdenum cofactor biosynthesis protein A [K03639; EC 4.1.99.22]
YPTS_0583: thiamineS protein [K03636]
YPTS_1272: molybdopterin converting factor, subunit 1 [K03636]
YPTS_1618: molybdopterin synthase sulfurylase MoeB [K21029; EC 2.7.7.80]
YPTS_0585: UBA/THIF-type NAD/FAD binding protein [K21147; EC 2.7.7.80, 2.7.7.-, 2.8.1.11, 2.8.1.-]
YPTS_1271: molybdenum cofactor biosynthesis protein C [K03637; EC 4.6.1.17]
YPTS_0631: molybdenum cofactor synthesis domain protein [K03831; EC 2.7.7.75]
YPTS_0984: thiamine biosynthesis/tRNA modification protein ThiI [K03151; EC 2.8.1.4]
YPTS_0308: thiamine biosynthesis protein ThiS [K03154]
YPTS_0309: UBA/THIF-type NAD/FAD binding protein [K03148; EC 2.7.7.73]
